One subsystem of Path2Models BMID000000141589, a genome-scale metabolic model of Bartonella clarridgeiae (strain CIP 104772 / 73): 29 reactions and 30 genes.
The model assigns no subsystems; reactions are grouped by the KEGG pathway of their KEGG reaction, so a group may be only a fragment of its pathway. Arrows are two-way because the pipeline did not curate directions.

- H(+) + malonyl-CoA(5-) + ADP + phosphate ⇌ acetyl-CoA(4-) + ATP + bicarbonate in the intracellular. Acetyl-CoA:carbon-dioxide ligase (ADP-forming) (EC 6.4.1.2), encoded by BARCL_0041 or BARCL_0804 or BARCL_0805 or BARCL_1353. KEGG R00742.
- dihydrolipoylprotein + acetyl-CoA(4-) ⇌ CoA + [Dihydrolipoyllysine-residue acetyltransferase] S-acetyldihydrolipoyllysine in the intracellular. acetyl-CoA:enzyme N6-(dihydrolipoyl)lysine S-acetyltransferase (EC 2.3.1.12), encoded by BARCL_0595 or BARCL_0593 or BARCL_0594 or BARCL_0596 or BARCL_1376. KEGG R02569.
- H(+) + [Dihydrolipoyllysine-residue acetyltransferase] S-acetyldihydrolipoyllysine + Thiamine diphosphate ⇌ 2-Hydroxyethyl-ThPP + Enzyme N6-(lipoyl)lysine in the intracellular. R03270 (EC 1.2.4.1), encoded by BARCL_0593 or BARCL_0594 or BARCL_0595 or BARCL_0596 or BARCL_1376. KEGG R03270.
- H(+) + H(+) + pyruvate + Thiamine diphosphate ⇌ CO(2) + 2-Hydroxyethyl-ThPP in the intracellular. pyruvate:thiamin diphosphate acetaldehydetransferase (decarboxylating) (EC 1.2.4.1, 2.2.1.6, 4.1.1.1), encoded by BARCL_0593 or BARCL_0594 or BARCL_0595 or BARCL_0596 or BARCL_1376 or MetaCyc_GC2L_610_MONOMER or MetaCyc_GC2L_611_MONOMER. KEGG R00014.
- CO(2) + pyruvate + NADPH ⇌ NADP(+) + (S)-malate in the intracellular. (S)-Malate:NADP+ oxidoreductase(oxaloacetate-decarboxylating) (EC 1.1.1.38, 1.1.1.39, 1.1.1.40, 4.1.1.3), encoded by BARCL_0835 or MetaCyc_GC2L_868_MONOMER. KEGG R00216.
- H2O + fumarate(2-) ⇌ (S)-malate in the intracellular. (S)-malate hydro-lyase (fumarate-forming) (EC 4.2.1.2), encoded by BARCL_1145 or MetaCyc_GC2L_1194_MONOMER. KEGG R01082.
- H(+) + NADH(2-) + oxaloacetate ⇌ NAD(+) + (S)-malate in the intracellular. (S)-malate:NAD+ oxidoreductase (EC 1.1.1.299, 1.1.1.37, 1.1.1.38), encoded by BARCL_1381 or MetaCyc_GC2L_1435_MONOMER. KEGG R00342.
- NAD(+) + (S)-malate ⇌ NADH(2-) + CO(2) + pyruvate in the intracellular. (S)-malate:NAD+ oxidoreductase (decarboxylating) (EC 1.1.1.38, 1.1.1.39, 1.1.1.40, 4.1.1.3), encoded by BARCL_0835 or MetaCyc_GC2L_868_MONOMER. KEGG R00214.
- H(+) + CO(2) + reduced ferredoxin + acetyl-CoA(4-) ⇌ CoA + oxidized ferredoxin + pyruvate in the intracellular. pyruvate:ferredoxin 2-oxidoreductase (CoA-acetylating) (EC 1.2.7.-, 1.2.7.1), encoded by BARCL_0593 or BARCL_0594 or BARCL_0595 or BARCL_0596 or BARCL_1376. KEGG R01196.
- pyruvate + ATP + phosphate ⇌ H(+) + diphosphate(3-) + AMP + phosphoenolpyruvate in the intracellular. ATP:pyruvate,phosphate phosphotransferase (EC 2.7.9.1), encoded by BARCL_0369 or MetaCyc_GC2L_382_MONOMER. KEGG R00206.
- pyruvate + ATP ⇌ H(+) + ADP + phosphoenolpyruvate in the intracellular. ATP:pyruvate 2-O-phosphotransferase (EC 2.7.1.40), encoded by BARCL_0571. KEGG R00200.
- H2O + pyruvate + ATP ⇌ 2 H(+) + AMP + phosphoenolpyruvate + phosphate in the intracellular. ATP:pyruvate,water phosphotransferase (EC 2.7.9.2), encoded by MetaCyc_GC2L_382_MONOMER. KEGG R00199.
- CO(2) + ADP + phosphoenolpyruvate ⇌ ATP + oxaloacetate in the intracellular. ATP:oxaloacetate carboxy-lyase (transphosphorylating;phosphoenolpyruvate-forming) (EC 4.1.1.49), no gene assigned. KEGG R00341.
- pyruvate + (S)-malate ⇌ (S)-lactate + oxaloacetate in the intracellular. (S)-Lactate:oxaloacetate oxidoreductase (EC 1.1.99.7), encoded by BARCL_0214. KEGG R01447.
- 2 H(+) + pyruvate + 2 ferrocytochrome c ⇌ (S)-lactate + 2 ferricytochrome c in the intracellular. (S)-Lactate:ferricytochrome-c 2-oxidoreductase (EC 1.1.2.3), encoded by BARCL_0214. KEGG R00196.
- H(+) + NADH(2-) + pyruvate ⇌ (S)-lactate + NAD(+) in the intracellular. (S)-Lactate:NAD+ oxidoreductase (EC 1.1.1.27), encoded by BARCL_0214 or MetaCyc_GC2L_1435_MONOMER. KEGG R00703.
- H2O + (S)-lactaldehyde + NAD(+) ⇌ 2 H(+) + NADH(2-) + (S)-lactate in the intracellular. (S)-lactaldehyde:NAD+ oxidoreductase (EC 1.2.1.-, 1.2.1.21, 1.2.1.22), no gene assigned. KEGG R01446.
- H(+) + NADH(2-) + Enzyme N6-(lipoyl)lysine ⇌ dihydrolipoylprotein + NAD(+) in the intracellular. enzyme N6-(dihydrolipoyl)lysine:NAD+ oxidoreductase (EC 1.8.1.4), encoded by BARCL_0596 or BARCL_1376 or BARCL_1377 or BARCL_1378 or BARCL_0593 or BARCL_0594 or BARCL_0595. KEGG R07618.
- H(+) + NADH(2-) + pyruvate ⇌ (R)-lactate + NAD(+) in the intracellular. (R)-Lactate:NAD+ oxidoreductase (EC 1.1.1.28), no gene assigned. KEGG R00704.
- H(+) + (R)-lactate + glutathione ⇌ (R)-S-lactoylglutathionate(1-) + H2O in the intracellular. (R)-S-Lactoylglutathione hydrolase (EC 3.1.2.6), encoded by BARCL_1389 or MetaCyc_GC2L_1443_MONOMER. KEGG R01736.
- H(+) + NADH(2-) + acetyl-CoA(4-) ⇌ CoA + acetaldehyde + NAD(+) in the intracellular. acetaldehyde:NAD+ oxidoreductase (CoA-acetylating) (EC 1.2.1.10), no gene assigned. KEGG R00228.
- H2O + acetaldehyde + NAD(+) ⇌ 2 H(+) + NADH(2-) + acetate in the intracellular. Acetaldehyde:NAD+ oxidoreductase (EC 1.17.1.4, 1.2.1.18, 1.2.1.19, 1.2.1.21, 1.2.1.22, 1.2.1.24, 1.2.1.28, 1.2.1.3, 1.2.1.31, 1.2.1.32, 1.2.1.36, 1.2.1.39, 1.2.1.41, 1.2.1.46, 1.2.1.47, 1.2.1.48, 1.2.1.5, 1.2.1.69, 1.2.1.8, 1.5.1.12), no gene assigned. KEGG R00710.
- H(+) + acetate + ATP ⇌ diphosphate(3-) + acetyl AMP in the intracellular. ATP:acetate adenylyltransferase (EC 6.2.1.1), encoded by BARCL_1284. KEGG R00316.
- H(+) + AMP + acetyl-CoA(4-) ⇌ CoA + acetyl AMP in the intracellular. acetyl adenylate:CoA acetyltransferase (EC 6.2.1.1), encoded by BARCL_1284. KEGG R00236.
- CoA + acetate + ATP ⇌ acetyl-CoA(4-) + ADP + phosphate in the intracellular. Acetate:CoA ligase (ADP-forming) (EC 6.2.1.13), encoded by BARCL_1284. KEGG R00229.
- CoA + pyruvate ⇌ acetyl-CoA(4-) + formate in the intracellular. Acetyl-CoA:formate C-acetyltransferase (EC 1.97.1.4, 2.3.1.54), encoded by BARCL_0593 or BARCL_0594 or BARCL_0595 or BARCL_0596 or BARCL_1376. KEGG R00212.
- H2O + acetyl-CoA(4-) + glyoxylate ⇌ H(+) + CoA + (S)-malate in the intracellular. acetyl-CoA:glyoxylate C-acetyltransferase (thioester-hydrolysing, carboxymethyl-forming) (EC 2.3.3.9, 4.1.3.2), no gene assigned. KEGG R00472.
- H(+) + oxaloacetate + NADPH ⇌ NADP(+) + (S)-malate in the intracellular. (S)-malate:NADP+ oxidoreductase (EC 1.1.1.299, 1.1.1.82), encoded by BARCL_1381. KEGG R00343.
- succinate(2-) + Ubiquinone ⇌ Ubiquinol + fumarate(2-) in the intracellular. Succinate:ubiquinone oxidoreductase (EC 1.3.5.1), encoded by BARCL_1297 or BARCL_1298 or BARCL_1299 or BARCL_1300. KEGG R02164.

Subsystem: Pyruvate metabolism